One subsystem of lane122s000520_bin.1.p (franciscozorrilla/soil_auxo), a genome-scale metabolic model of an organism or community that the file does not name: 3 reactions and 4 genes.
The model file names no subsystems; reactions are grouped by the subsystem or pathway that their identifiers have in BiGG, VMH, KEGG or MetaCyc, so a group may be only a fragment of its pathway.

- Betaine aldehyde + H2O + Nicotinamide adenine dinucleotide -> Glycine betaine + 2 H+ + Nicotinamide adenine dinucleotide - reduced in the cytosol. Betaine-aldehyde dehydrogenase (EC 1.2.1.8), encoded by NODE_10_length_141462_cov_35_620426_35 or NODE_8_length_149207_cov_28_967458_42. Rhea 15305, 15306; KEGG R02565; MetaNetX MNXR96237.
- Glycine + H+ + Lipoylprotein S2X -> S Aminomethyldihydrolipoylprotein CH6NS2X + CO2 in the cytosol. Glycine-cleavage complex (EC 1.4.4.2), encoded by NODE_49_length_34757_cov_9_591897_15. KEGG R03425; MetaNetX MNXR100067.
- 2-Oxobutanoate + Coenzyme A + Nicotinamide adenine dinucleotide -> CO2 + Nicotinamide adenine dinucleotide - reduced + Propanoyl-CoA in the cytosol. 2-Oxobutanoate dehydrogenase, cytosolic, encoded by NODE_24_length_73128_cov_31_136945_49. Rhea 33223, 33224; MetaNetX MNXR102133.

Genes: NODE_10_length_141462_cov_35_620426_35, NODE_8_length_149207_cov_28_967458_42, NODE_49_length_34757_cov_9_591897_15, NODE_24_length_73128_cov_31_136945_49

Subsystem: Glycine, serine and threonine metabolism